Chlamy_Recon_0_95_unconstrained041409 (ankueken/SCC): Transport, Golgi Apparatus
Organism: an organism or community that the file does not name
3 reactions.
The model file names no subsystems; reactions are grouped by the subsystem or pathway that their identifiers have in BiGG, VMH, KEGG or MetaCyc, so a group may be only a fragment of its pathway.

1. CO2 peroxisomal transport
   CO2 [cytoplasm] ⇌ CO2 [Golgi]

2. H2O transport, peroxisomal
   H2O [cytoplasm] ⇌ H2O [Golgi]

3. phosphate peroxisomal transport via proton symport
   H+ [cytoplasm] + Phosphate [cytoplasm] ⇌ H+ [Golgi] + Phosphate [Golgi]